pentose phosphate pathway (partial) in an organism or community that the file does not name
Subsystem of R_gnavus (DriesClose/Validation-PaRMMoSaHN), a genome-scale metabolic model of an organism or community that the file does not name. It holds 10 reactions and 2 genes.

- D-Ribulose5-phosphate <=> D-Xylulose5-phosphate in the cytosol. D-Ribulose-5-phosphate 3-epimerase (EC 5.1.3.1), encoded by BPNJPA_04385 or BPNJPA_15505.
- D-fructose-6-phosphate + Glyceraldehyde3-phosphate <=> D-Xylulose5-phosphate + D-Erythrose4-phosphate in the cytosol. D-Fructose 6-phosphate:D-glyceraldehyde-3-phosphate glycolaldehyde transferase (EC 2.2.1.1), no gene assigned.
- Glyceraldehyde3-phosphate + Sedoheptulose7-phosphate <=> ribose-5-phosphate + D-Xylulose5-phosphate in the cytosol. Sedoheptulose-7-phosphate:D-glyceraldehyde-3-phosphate glycolaldehyde transferase (EC 2.2.1.1), no gene assigned.
- ribose-5-phosphate + Aminofructose 6-phosphate <=> Sedoheptulose7-phosphate + Iminoerythrose 4-phosphate in the cytosol. sedoheptulose-7-phosphate:D-glyceraldehyde-3-phosphate glycolaldehydetransferase (EC 2.2.1.1), no gene assigned.
- TPP + Sedoheptulose7-phosphate <=> ribose-5-phosphate + 2-(1,2-Dihydroxyethyl)-TPP in the cytosol. D-Sedoheptulose-7-phosphate:thiamin diphosphate glycolaldehydetransferase (EC 2.2.1.1), no gene assigned.
- TPP + D-Xylulose5-phosphate <=> Glyceraldehyde3-phosphate + 2-(1,2-Dihydroxyethyl)-TPP in the cytosol. D-xylulose-5-phosphate:thiamin diphosphate glycolaldehydetransferase (EC 2.2.1.1), no gene assigned.
- Glyceraldehyde3-phosphate + Sedoheptulose7-phosphate <=> D-Xylulose5-phosphate + alpha-D-Ribose 5-phosphate in the cytosol. Sedoheptulose-7-phosphate:D-glyceraldehyde-3-phosphate glycolaldehyde transferase (EC 2.2.1.1), no gene assigned.
- Glyceraldehyde3-phosphate + 6-O-phosphonato-beta-D-fructofuranose <=> D-Xylulose5-phosphate + D-Erythrose4-phosphate in the cytosol. beta-D-Fructose 6-phosphate:D-glyceraldehyde-3-phosphate glycolaldehyde transferase (EC 2.2.1.1), no gene assigned.
- Aminofructose 6-phosphate + alpha-D-Ribose 5-phosphate <=> Sedoheptulose7-phosphate + Iminoerythrose 4-phosphate in the cytosol. sedoheptulose-7-phosphate:D-glyceraldehyde-3-phosphate glycolaldehydetransferase (EC 2.2.1.1), no gene assigned.
- TPP + Sedoheptulose7-phosphate <=> 2-(1,2-Dihydroxyethyl)-TPP + alpha-D-Ribose 5-phosphate in the cytosol. D-Sedoheptulose-7-phosphate:thiamin diphosphate glycolaldehydetransferase (EC 2.2.1.1), no gene assigned.